SRR9220673.asm1 (Gibbons-Lab/2021_microbiome_course_data): Pyrimidine catabolism
Organism: an organism or community that the file does not name
6 reactions and 5 genes.
The model file names no subsystems; reactions are grouped by the subsystem or pathway that their identifiers have in BiGG, VMH, KEGG or MetaCyc, so a group may be only a fragment of its pathway.

reaction | equation | compartment | EC | gene rule | PMID
Dihydropyrimidinase (5,6-dihydrouracil) | 5,6-dihydrouracil + H2O => N-Carbamoyl-beta-alanine + H+ | cytosol | 3.5.2.2 | k141_153_25 | -
B-ureidopropionase | N-Carbamoyl-beta-alanine + H2O + 2 H+ => Beta-Alanine + CO2 + Ammonium | cytosol | 3.5.1.6 | k141_26_16 or k141_2_7 | -
Dihydropyrimidinase (dihydrothymine) | 5,6-Dihydrothymine + H2O => 3-Ureidoisobutyrate + H+ | cytosol | 3.5.2.2 | k141_153_25 | -
Beta-ureidopropionase (D-3-amino-isobutanoate forming) | 3-Ureidoisobutyrate + H2O + 2 H+ => D-3-Amino-isobutanoate + CO2 + Ammonium | cytosol | - | k141_26_16 or k141_2_7 | -
Dihydrouracil dehydrogenase (NADP) | 5,6-dihydrouracil + NADP+ <=> H+ + NADPH + Uracil | cytosol | 1.3.1.2 | k141_133_12 or (k141_133_12 and k141_366_84) | -
Dihydrothymin dehydrogenase (NADP) | 5,6-Dihydrothymine + NADP+ <=> H+ + NADPH + Thymine | cytosol | 1.3.1.2 | k141_133_12 and k141_366_84 | -